# Butanoate metabolism - Neisseria mucosa ATCC 19696
KEGG pathway nmj00650
Organism: Neisseria mucosa ATCC 19696 (Prokaryotes > Bacteria > Betaproteobacteria > Neisseria)
Genes are placed on KEGG's reference pathway by orthology. The organism may not use every step.
Class: Metabolism > Carbohydrate metabolism

[Reactions]
  Succinate semialdehyde => Succinate. Succinate semialdehyde + NAD+ + H2O <=> Succinate + NADH + H+ (R00713, EC 1.2.1.16, 1.2.1.24). Catalysed by succinate-semialdehyde dehydrogenase / glutarate-semialdehyde dehydrogenase: NM96_07945; succinate-semialdehyde dehydrogenase: NM96_06035.
  Succinate semialdehyde => Succinate. Succinate semialdehyde + NADP+ + H2O <=> Succinate + NADPH + H+ (R00714, EC 1.2.1.16, 1.2.1.79). Catalysed by succinate-semialdehyde dehydrogenase / glutarate-semialdehyde dehydrogenase: NM96_07945; succinate-semialdehyde dehydrogenase: NM96_06035.
  Propan-2-ol <=> Acetone. Propan-2-ol + NAD+ <=> Acetone + NADH + H+ (R10703, EC 1.1.1.-). Catalysed by alcohol dehydrogenase: NM96_01150.
  Succinate <=> Fumarate. Quinone + Succinate <=> Hydroquinone + Fumarate (R02164, EC 1.3.5.1). Catalysed by succinate dehydrogenase flavoprotein subunit: sdhA (NM96_06965); succinate dehydrogenase iron-sulfur subunit: sdhB (NM96_06960); succinate dehydrogenase cytochrome b subunit: sdhC (NM96_06975); succinate dehydrogenase membrane anchor subunit: sdhD (NM96_06970).
  Pyruvate => Acetyl-CoA. Acetyl-CoA + Formate <=> CoA + Pyruvate (R00212, EC 2.3.1.54). Catalysed by formate C-acetyltransferase: pflB (NM96_05405).
  Pyruvate => (S)-2-Acetolactate. (S)-2-Acetolactate + CO2 <=> 2 Pyruvate (R00226, EC 2.2.1.6). Catalysed by acetolactate synthase I/II/III large subunit: ilvB (NM96_09260); acetolactate synthase I/III small subunit: NM96_09265.
  (R)-Acetoin <=> (R,R)-Butane-2,3-diol. (R,R)-Butane-2,3-diol + NAD+ <=> (R)-Acetoin + NADH + H+ (R02946, EC 1.1.1.4). Catalysed by (R,R)-butanediol dehydrogenase / meso-butanediol dehydrogenase / diacetyl reductase: NM96_08205.
  Diacetyl => (R)-Acetoin. (R)-Acetoin + NAD+ <=> Diacetyl + NADH + H+ (R02855, EC 1.1.1.303). Catalysed by (R,R)-butanediol dehydrogenase / meso-butanediol dehydrogenase / diacetyl reductase: NM96_08205.
  Butanal => Butanoyl-CoA. Butanal + CoA + NAD+ <=> Butanoyl-CoA + NADH + H+ (R01172, EC 1.2.1.10). Catalysed by acetaldehyde dehydrogenase / alcohol dehydrogenase: NM96_12620.
  meso-2,3-Butanediol <=> (S)-Acetoin. meso-2,3-Butanediol + NAD+ <=> (S)-Acetoin + NADH + H+ (R10504, EC 1.1.1.-). Catalysed by (R,R)-butanediol dehydrogenase / meso-butanediol dehydrogenase / diacetyl reductase: NM96_08205.
